Model Exported from COBRA Toolbox (emilpaulitz/PCM): MetaCyc:urea cycle
Organism: an organism or community that the file does not name
5 reactions and 6 genes.

- 2 Adenosine 5-triphosphate + Ammonia + Bicarbonate -> 2 Adenosine 5-diphosphate + Orthophosphate + 2 H+, proton + Carbamoyl phosphate in the chloroplast. rxn07456 (EC 6.3.5.5), encoded by ATSah_0_1G36610 or ATSah_0_3G36630. Rhea 18029, 18030; KEGG R07641; MetaNetX MNXR96486.
- N-(L-Arginino)succinate <-> L-Arginine + 2 H+, proton + Fumarate in the chloroplast. 2-(Nomega-L-arginino)succinate arginine-lyase (fumarate-forming) (EC 4.3.2.1), encoded by ATSah_0_5G19160. Rhea 24020, 24021; KEGG R01086; MetaNetX MNXR138059.
- H2O, water + L-Arginine <-> L-Ornithine + Urea in the chloroplast. L-arginine amidinohydrolase (EC 3.5.3.1), encoded by At4g08870. Rhea 20569, 20570; KEGG R00551; MetaNetX MNXR95945. Imported from aragem model, gpr from Uniprot
- L-Ornithine + Carbamoyl phosphate <-> Orthophosphate + L-Citrulline in the chloroplast. Carbamoyl-phosphate:L-ornithine carbamoyltransferase (EC 2.1.3.3), encoded by ATSah_0_1G67350. Rhea 19513, 19514; KEGG R01398; MetaNetX MNXR102137.
- Adenosine 5-triphosphate + Aspartate + L-Citrulline -> Diphosphate, Pyrophosphate + Adenosine 5-monophosphate + N-(L-Arginino)succinate in the chloroplast. L-Citrulline:L-aspartate ligase (AMP-forming) (EC 6.3.4.5), encoded by ATSah_0_4G33050. Rhea 10932, 10933; KEGG R01954; MetaNetX MNXR138060.

Genes: ATSah_0_5G19160, ATSah_0_1G67350, ATSah_0_4G33050, ATSah_0_1G36610, ATSah_0_3G36630, At4g08870